AGORA2 Coprococcus nov ERR2230098: genome-scale metabolic model of Coprococcus nov ERR2230098 (version 2.01)
AGORA2 reconstructs the metabolism of human-associated microbes: drafts from KBase/ModelSEED refined with the DEMETER pipeline (Heinken et al. 2023, PMID 36658342).

The model has 1047 reactions, 992 metabolites and 735 genes. Metabolites by compartment: cytosol 885, extracellular space 107.

Subsystems (reactions, genes):
- Glycerophospholipid metabolism: 158, 19
- Transport, extracellular: 117, 110
- Exchange/demand reaction: 116, 115
- Fatty acid synthesis: 105, 24
- Cell wall biosynthesis: 39, 20
- Nucleotide interconversion: 39, 37
- Valine, leucine, and isoleucine metabolism: 24, 36
- Vitamin B12 metabolism: 24, 17
- Glycolysis/gluconeogenesis: 24, 28
- Folate metabolism: 18, 10
- Peptide metabolism: 18, 5
- Pentose phosphate pathway: 18, 21
- NAD metabolism: 16, 12
- Pyruvate metabolism: 15, 17
- Arginine and proline metabolism: 14, 19
- Terpenoid backbone biosynthesis: 14, 10
- Ubiquinone and other terpenoid-quinone biosynthesis: 13, 0
- Pyrimidine catabolism: 13, 8
- Methionine and cysteine metabolism: 12, 15
- Glycine, serine, alanine, and threonine metabolism: 12, 14
- Pyrimidine synthesis: 12, 19
- Purine synthesis: 11, 11
- Aminosugar metabolism: 11, 13
- Vitamin B2 metabolism: 11, 9
- Histidine metabolism: 11, 12
- Citric acid cycle: 11, 15
- Purine catabolism: 10, 21
- Phenylalanine metabolism: 10, 12
- Glyoxylate and dicarboxylate metabolism: 10, 14
- Fatty acid oxidation: 9, 9
- Starch and sucrose metabolism: 9, 5
- Urea cycle: 8, 13
- Reactions with no subsystem: 8, 19
- Thiamine metabolism: 8, 13
- Butanoate metabolism: 7, 18
- Vitamin B6 metabolism: 7, 5
- CoA synthesis: 7, 8
- Alanine and aspartate metabolism: 6, 9
- Lysine metabolism: 5, 6
- Glutamate metabolism: 5, 8
- Glutathione metabolism: 4, 6
- Nucleotide salvage pathway: 4, 3
- Heme synthesis: 4, 4
- Cholesterol metabolism: 4, 4
- Galactose metabolism: 4, 3
- Unassigned: 4, 4
- Propanoate metabolism: 3, 6
- Beta-alanine metabolism: 3, 1
- Inositol phosphate metabolism: 3, 1
- Tyrosine metabolism: 3, 6
- Tryptophan metabolism: 2, 6
- Pentose and glucuronate interconversions: 2, 2
- Benzoate degradation: 2, 5
- Fructose and mannose metabolism: 2, 3
- Nucleotide sugar metabolism: 2, 2
- tRNA Charging: 2, 2
- Carbon fixation pathways in prokaryotes: 1, 4
- Ascorbate and aldarate metabolism: 1, 1
- Biotin metabolism: 1, 3
- Tetrahydrobiopterin metabolism: 1, 1
- Miscellaneous: 1, 1
- Biosynthesis of siderophore group nonribosomal peptides: 1, 1
- Squalene and cholesterol synthesis: 1, 1
- Oxidative phosphorylation: 1, 2
- Others: 1, 1
- Selenoamino acid metabolism: 1, 1
- Naphthalene degradation: 1, 3
- Lipopolysaccharide biosynthesis: 1, 2
- ROS detoxification: 1, 1
- Sulfur metabolism: 1, 2